AGORA2 Acinetobacter baumannii ABNIH4: Fatty acid synthesis
Organism: Acinetobacter baumannii ABNIH4
124 reactions and 26 genes.

- 2-Methylprop-2-enoyl-CoA + H2O → (S)-3-Hydroxyisobutyryl-CoA in the cytosol. 3-hydroxyacyl-CoA dehydratase (3-hydroxyisobutyryl-CoA) (EC 4.2.1.17), encoded by ABNIH4_RS21805 or ABNIH4_RS24975 or ABNIH4_RS28525 or ABNIH4_RS25910 or ABNIH4_RS26895 or ABNIH4_RS36450. MetaNetX MNXR32870.
- 2-methylcrotonoyl-CoA(4-) + H2O ⇌ (2S,3S)-3-hydroxy-2-methylbutanoyl-CoA(4-) in the cytosol. 2-Methylprop-2-enoyl-CoA (2-Methylbut-2-enoyl-CoA) (EC 4.2.1.17), encoded by (ABNIH4_RS25910 or ABNIH4_RS24975 or ABNIH4_RS28525 or ABNIH4_RS21805 or ABNIH4_RS26895 or ABNIH4_RS36450) or ABNIH4_RS33670. MetaNetX MNXR1873.
- (2S,3S)-3-hydroxy-2-methylbutanoyl-CoA(4-) + NAD+ ⇌ 2-methylacetoacetyl-CoA(4-) + H+ + NADH in the cytosol. 3-hydroxyacyl-CoA dehydrogenase (2-Methylacetoacetyl-CoA) (EC 1.1.1.35), encoded by ABNIH4_RS33670 and (ABNIH4_RS25000 or ABNIH4_RS33670 or ABNIH4_RS24055 or ABNIH4_RS26850 or ABNIH4_RS26895). MetaNetX MNXR2909.
- ATP + CoA + tetradecanoate (n-C14:0) → AMP + Diphosphate + Tetradecanoyl-CoA (n-C14:0CoA) in the cytosol. Fatty-Acid- Coenzyme A Ligase (Tetradecanoate) (EC 6.2.1.3), encoded by ABNIH4_RS38195 or ABNIH4_RS27355 or ABNIH4_RS25215.
- ATP + CoA + Hexadecanoate (n-C16:0) → AMP + Palmitoyl-CoA (n-C16:0CoA) + Diphosphate in the cytosol. C160 Fatty Acid Activation (EC 6.2.1.3), encoded by ABNIH4_RS27355 or ABNIH4_RS25215 or ABNIH4_RS38195.
- ATP + CoA + Hexadecenoate (n-C16:1) ⇌ AMP + Hexadecenoyl-CoA (n-C16:1CoA) + Diphosphate in the cytosol. Fatty-Acid- Coenzyme A Ligase (Hexadecenoate), encoded by ABNIH4_RS27355 or ABNIH4_RS25215 or ABNIH4_RS38195. MetaNetX MNXR99156.
- ATP + CoA + octadecanoate (n-C18:0) → AMP + Diphosphate + Stearoyl-CoA (n-C18:0CoA) in the cytosol. C180 Fatty Acid Activation (EC 6.2.1.3), encoded by ABNIH4_RS38195 or ABNIH4_RS27355 or ABNIH4_RS25215.
- ATP + CoA + octadecenoate (n-C18:1) → AMP + Octadecenoyl-CoA (n-C18:1CoA) + Diphosphate in the cytosol. C181 Fatty Acid Activation (EC 6.2.1.3), encoded by ABNIH4_RS27355 or ABNIH4_RS25215 or ABNIH4_RS38195.
- ATP + CoA + Fatty acid (Anteiso-C15:0) ⇌ fa4coa,Anteiso-C15:0 CoA Anteisopentadecanoyl-CoA + AMP + Diphosphate in the cytosol. fatty-acid--CoA ligase (ANTEISO15) (EC 6.2.1.3), encoded by ABNIH4_RS38195 or ABNIH4_RS27355 or ABNIH4_RS25215. MetaNetX MNXR27602.
- ATP + CoA + Fatty acid (Anteiso-C17:0) ⇌ fa12coa,Anteiso-C17:0 CoA Anteisoheptadecanoyl-CoA + AMP + Diphosphate in the cytosol. fatty-acid--CoA ligase (ANTEISO17) (EC 6.2.1.3), encoded by ABNIH4_RS25215 or ABNIH4_RS27355 or ABNIH4_RS38195. MetaNetX MNXR27605.
- ATP + CoA + Fatty acid (Iso-C14:0) ⇌ AMP + fa1coa,Iso-C14:0 CoA Isotetradecanoyl-CoA + Diphosphate in the cytosol. fatty-acid--CoA ligase (ISO14) (EC 6.2.1.3), encoded by ABNIH4_RS27355 or ABNIH4_RS25215 or ABNIH4_RS38195. MetaNetX MNXR27601.
- ATP + CoA + Fatty acid (Iso-C15:0) ⇌ AMP + fa3coa,Iso-C15:0 CoA Isopentadecanoyl-CoA + Diphosphate in the cytosol. fatty-acid--CoA ligase (ISO15) (EC 6.2.1.3), encoded by ABNIH4_RS25215 or ABNIH4_RS27355 or ABNIH4_RS38195. MetaNetX MNXR27603.
- ATP + CoA + Fatty acid (iso-C16:0) ⇌ AMP + fa6coa,Iso-C16:0 CoA Isohexadecanoyl-CoA + Diphosphate in the cytosol. fatty-acid--CoA ligase (ISO16) (EC 6.2.1.3), encoded by ABNIH4_RS38195 or ABNIH4_RS25215 or ABNIH4_RS27355. MetaNetX MNXR27604.
- ATP + CoA + Fatty acid (Iso-C17:0) ⇌ AMP + fa11coa, Iso-C17:0 CoA Isoheptadecanoyl-CoA + Diphosphate in the cytosol. fatty-acid--CoA ligase (ISO17) (EC 6.2.1.3), encoded by ABNIH4_RS25215 or ABNIH4_RS27355 or ABNIH4_RS38195. MetaNetX MNXR27606.
- Acetoacetyl-CoA + H+ + NADH ⇌ (S)-3-hydroxybutanoyl-CoA(4-) + NAD+ in the cytosol. 3-hydroxyacyl-CoA dehydrogenase (acetoacetyl-CoA) (EC 1.1.1.35), encoded by (ABNIH4_RS33670 or ABNIH4_RS25000 or ABNIH4_RS26850 or ABNIH4_RS26895 or ABNIH4_RS24055) and ABNIH4_RS33670. MetaNetX MNXR2899.
- (S)-3-hydroxybutanoyl-CoA(4-) ⇌ crotonoyl-CoA(4-) + H2O in the cytosol. 3-hydroxyacyl-CoA dehydratase (3-hydroxybutanoyl-CoA) (EC 4.2.1.17), encoded by ABNIH4_RS21805 or ABNIH4_RS24975 or ABNIH4_RS25910 or ABNIH4_RS28525 or ABNIH4_RS36450 or ABNIH4_RS26895. MetaNetX MNXR1863.
- 3-Oxohexanoyl-CoA + H+ + NADH ⇌ (S)-3-Hydroxyhexanoyl-CoA + NAD+ in the cytosol. 3-hydroxyacyl-CoA dehydrogenase (3-oxohexanoyl-CoA) (EC 1.1.1.35), encoded by (ABNIH4_RS33670 or ABNIH4_RS25000 or ABNIH4_RS26895 or ABNIH4_RS26850 or ABNIH4_RS24055) and ABNIH4_RS33670. MetaNetX MNXR2901.
- 3-Oxooctanoyl-CoA + H+ + NADH ⇌ (S)-3-Hydroxyoctanoyl-CoA + NAD+ in the cytosol. 3-hydroxyacyl-CoA dehydrogenase (3-oxooctanoyl-CoA) (EC 1.1.1.35), encoded by (ABNIH4_RS26850 or ABNIH4_RS26895 or ABNIH4_RS24055 or ABNIH4_RS33670 or ABNIH4_RS25000) and ABNIH4_RS33670. MetaNetX MNXR2902.
- (S)-3-Hydroxyoctanoyl-CoA ⇌ H2O + trans-Oct-2-enoyl-CoA in the cytosol. 3-hydroxyacyl-CoA dehydratase (3-hydroxyoctanoyl-CoA) (EC 4.2.1.17), encoded by ABNIH4_RS26895 or ABNIH4_RS36450 or ABNIH4_RS25910 or ABNIH4_RS24975 or ABNIH4_RS28525 or ABNIH4_RS21805. MetaNetX MNXR1867.
- H+ + NADH + trans-Oct-2-enoyl-CoA → NAD+ + Octanoyl-CoA (n-C8:0CoA) in the cytosol. acyl-CoA dehydrogenase (octanoyl-CoA), reversed (EC 1.3.8.7, 1.3.8.8), encoded by ABNIH4_RS38665 or ABNIH4_RS31925 or ABNIH4_RS29525 or ABNIH4_RS36415 or ABNIH4_RS29250 or ABNIH4_RS35815. MetaNetX MNXR415.
- 3-Oxodecanoyl-CoA + H+ + NADH ⇌ (S)-3-Hydroxydecanoyl-CoA + NAD+ in the cytosol. 3-hydroxyacyl-CoA dehydrogenase (3-oxodecanoyl-CoA) (EC 1.1.1.35), encoded by ABNIH4_RS33670 and (ABNIH4_RS24055 or ABNIH4_RS26895 or ABNIH4_RS26850 or ABNIH4_RS25000 or ABNIH4_RS33670). MetaNetX MNXR2903.
- (S)-3-Hydroxydecanoyl-CoA ⇌ trans-Dec-2-enoyl-CoA + H2O in the cytosol. 3-hydroxyacyl-CoA dehydratase (3-hydroxydecanoyl-CoA) (EC 4.2.1.17), encoded by ABNIH4_RS26895 or ABNIH4_RS36450 or ABNIH4_RS28525 or ABNIH4_RS24975 or ABNIH4_RS25910 or ABNIH4_RS21805. MetaNetX MNXR1868.
- trans-Dec-2-enoyl-CoA + H+ + NADH → Decanoyl-CoA (n-C10:0CoA) + NAD+ in the cytosol. acyl-CoA dehydrogenase (decanoyl-CoA), reversed (EC 1.3.8.7, 1.3.8.8), encoded by ABNIH4_RS38665 or ABNIH4_RS36415 or ABNIH4_RS29525 or ABNIH4_RS31925 or ABNIH4_RS35815 or ABNIH4_RS29250. MetaNetX MNXR417.
- 3-Oxododecanoyl-CoA + H+ + NADH ⇌ (S)-3-Hydroxydodecanoyl-CoA + NAD+ in the cytosol. 3-hydroxyacyl-CoA dehydrogenase (3-oxododecanoyl-CoA) (EC 1.1.1.35), encoded by (ABNIH4_RS33670 or ABNIH4_RS25000 or ABNIH4_RS26850 or ABNIH4_RS26895 or ABNIH4_RS24055) and ABNIH4_RS33670. MetaNetX MNXR2904.
- (S)-3-Hydroxydodecanoyl-CoA ⇌ trans-Dodec-2-enoyl-CoA + H2O in the cytosol. 3-hydroxyacyl-CoA dehydratase (3-hydroxydodecanoyl-CoA) (EC 4.2.1.17), encoded by ABNIH4_RS28525 or ABNIH4_RS24975 or ABNIH4_RS25910 or ABNIH4_RS21805 or ABNIH4_RS36450 or ABNIH4_RS26895. MetaNetX MNXR1869.
- trans-Dodec-2-enoyl-CoA + H+ + NADH → Dodecanoyl-CoA (n-C12:0CoA) + NAD+ in the cytosol. acyl-CoA dehydrogenase (dodecanoyl-CoA), reversed (EC 1.3.8.7, 1.3.8.8), encoded by ABNIH4_RS29250 or ABNIH4_RS35815 or ABNIH4_RS31925 or ABNIH4_RS36415 or ABNIH4_RS29525 or ABNIH4_RS38665. MetaNetX MNXR419.
- 3-Oxotetradecanoyl-CoA + H+ + NADH ⇌ (S)-3-Hydroxytetradecanoyl-CoA + NAD+ in the cytosol. 3-hydroxyacyl-CoA dehydrogenase (3-oxotetradecanoyl-CoA) (EC 1.1.1.35), encoded by (ABNIH4_RS26850 or ABNIH4_RS26895 or ABNIH4_RS24055 or ABNIH4_RS33670 or ABNIH4_RS25000) and ABNIH4_RS33670. MetaNetX MNXR2905.
- (S)-3-Hydroxytetradecanoyl-CoA ⇌ H2O + trans-Tetradec-2-enoyl-CoA in the cytosol. 3-hydroxyacyl-CoA dehydratase (3-hydroxytetradecanoyl-CoA) (EC 4.2.1.17), encoded by ABNIH4_RS36450 or ABNIH4_RS26895 or ABNIH4_RS24975 or ABNIH4_RS28525 or ABNIH4_RS25910 or ABNIH4_RS21805. MetaNetX MNXR1870.
- H+ + NADH + trans-Tetradec-2-enoyl-CoA → NAD+ + Tetradecanoyl-CoA (n-C14:0CoA) in the cytosol. acyl-CoA dehydrogenase (tetradecanoyl-CoA), reversed (EC 1.3.8.7, 1.3.8.8), encoded by ABNIH4_RS29250 or ABNIH4_RS35815 or ABNIH4_RS29525 or ABNIH4_RS36415 or ABNIH4_RS31925 or ABNIH4_RS38665. MetaNetX MNXR421.
- 3-oxopalmitoyl-CoA(4-) + H+ + NADH ⇌ (S)-3-Hydroxyhexadecanoyl-CoA + NAD+ in the cytosol. 3-hydroxyacyl-CoA dehydrogenase (3-oxohexadecanoyl-CoA) (EC 1.1.1.35), encoded by ABNIH4_RS33670 and (ABNIH4_RS33670 or ABNIH4_RS25000 or ABNIH4_RS26850 or ABNIH4_RS26895 or ABNIH4_RS24055). MetaNetX MNXR2906.
- (S)-3-Hydroxyhexadecanoyl-CoA ⇌ H2O + trans-Hexadec-2-enoyl-CoA in the cytosol. 3-hydroxyacyl-CoA dehydratase (3-hydroxyhexadecanoyl-CoA) (EC 4.2.1.17), encoded by ABNIH4_RS26895 or ABNIH4_RS36450 or ABNIH4_RS28525 or ABNIH4_RS24975 or ABNIH4_RS25910 or ABNIH4_RS21805. MetaNetX MNXR1871.
- H+ + trans-Hexadec-2-enoyl-CoA + NADH → NAD+ + Palmitoyl-CoA (n-C16:0CoA) in the cytosol. acyl-CoA dehydrogenase (hexadecanoyl-CoA), irreversible (EC 1.3.8.7, 1.3.8.8), encoded by ABNIH4_RS29250 or ABNIH4_RS35815 or ABNIH4_RS38665 or ABNIH4_RS31925 or ABNIH4_RS29525 or ABNIH4_RS36415. MetaNetX MNXR423.
- (3S)-3-Hydroxyadipyl-CoA + NAD+ → H+ + NADH + 3-Oxoadipyl-CoA in the cytosol. 3-hydroxyadipyl-CoA dehydrogenase (NADH) (EC 1.1.1.35), encoded by (ABNIH4_RS24055 or ABNIH4_RS26895 or ABNIH4_RS26850 or ABNIH4_RS25000 or ABNIH4_RS33670) and ABNIH4_RS33670. MetaNetX MNXR60328.
- (R)-3-Hydroxydecanoyl-[acyl-carrier protein] → H2O + trans-Dec-2-enoyl-[acyl-carrier protein] in the cytosol. 3-hydroxyacyl-[acyl-carrier-protein] dehydratase (n-C10:0) (EC 4.2.1.59), no gene assigned. MetaNetX MNXR68167.
- H+ + NADH + trans-Dec-2-enoyl-[acyl-carrier protein] → Decanoyl-ACP (n-C10:0ACP) + NAD+ in the cytosol. enoyl-[acyl-carrier-protein] reductase (NADH) (n-C10:0) (EC 1.3.1.9), no gene assigned. MetaNetX MNXR68768.
- Decanoyl-ACP (n-C10:0ACP) + H+ + Malonyl-[acyl-carrier protein] → 3-Oxododecanoyl-[acyl-carrier protein] + acyl carrier protein + CO2 in the cytosol. 3-oxoacyl-[acyl-carrier-protein] synthase (n-C12:0) (EC 2.3.1.41), encoded by (ABNIH4_RS38950 and unknown gene) or ABNIH4_RS28220. MetaNetX MNXR81381.
- 3-Oxododecanoyl-[acyl-carrier protein] + H+ + NADPH ⇌ (R)-3-Hydroxydodecanoyl-[acyl-carrier protein] + NADP+ in the cytosol. 3-oxoacyl-[acyl-carrier-protein] reductase (n-C12:0) (EC 1.1.1.100), encoded by ABNIH4_RS25665 or ABNIH4_RS35755 or ABNIH4_RS34200 or ABNIH4_RS21545 or ABNIH4_RS21480. MetaNetX MNXR68184.
- (R)-3-Hydroxydodecanoyl-[acyl-carrier protein] → H2O + trans-Dodec-2-enoyl-[acyl-carrier protein] in the cytosol. 3-hydroxyacyl-[acyl-carrier-protein] dehydratase (n-C12:0) (EC 4.2.1.59), no gene assigned. MetaNetX MNXR68168.
- H+ + NADH + trans-Dodec-2-enoyl-[acyl-carrier protein] → Dodecanoyl-ACP (n-C12:0ACP) + NAD+ in the cytosol. enoyl-[acyl-carrier-protein] reductase (NADH) (n-C12:0) (EC 1.3.1.9), no gene assigned. MetaNetX MNXR68770.
- Dodecanoyl-ACP (n-C12:0ACP) + H+ + Malonyl-[acyl-carrier protein] → 3-Oxotetradecanoyl-[acyl-carrier protein] + acyl carrier protein + CO2 in the cytosol. 3-oxoacyl-[acyl-carrier-protein] synthase (n-C14:0) (EC 2.3.1.41), encoded by (unknown gene and ABNIH4_RS38950) or ABNIH4_RS28220. MetaNetX MNXR81382.
- 3-Oxotetradecanoyl-[acyl-carrier protein] + H+ + NADPH ⇌ (R)-3-Hydroxytetradecanoyl-[acyl-carrier protein] + NADP+ in the cytosol. 3-oxoacyl-[acyl-carrier-protein] reductase (n-C14:0) (EC 1.1.1.100), encoded by ABNIH4_RS35755 or ABNIH4_RS25665 or ABNIH4_RS21480 or ABNIH4_RS21545 or ABNIH4_RS34200. MetaNetX MNXR68185.
- (R)-3-Hydroxytetradecanoyl-[acyl-carrier protein] → H2O + trans-Tetradec-2-enoyl-[acyl-carrier protein] in the cytosol. 3-hydroxyacyl-[acyl-carrier-protein] dehydratase (n-C14:0) (EC 4.2.1.59), no gene assigned. MetaNetX MNXR68170.
- H+ + NADH + trans-Tetradec-2-enoyl-[acyl-carrier protein] → Myristoyl-ACP (n-C14:0ACP) + NAD+ in the cytosol. enoyl-[acyl-carrier-protein] reductase (NADH) (n-C14:0) (EC 1.3.1.9), no gene assigned. MetaNetX MNXR68773.
- H+ + Malonyl-[acyl-carrier protein] + Myristoyl-ACP (n-C14:0ACP) → 3-Oxohexadecanoyl-[acyl-carrier protein] + acyl carrier protein + CO2 in the cytosol. 3-oxoacyl-[acyl-carrier-protein] synthase (n-C16:0) (EC 2.3.1.41), encoded by (ABNIH4_RS38950 and unknown gene) or ABNIH4_RS28220. MetaNetX MNXR81383.
- 3-Oxohexadecanoyl-[acyl-carrier protein] + H+ + NADPH ⇌ R-3-hydroxypalmitoyl-[acyl-carrier protein] + NADP+ in the cytosol. 3-oxoacyl-[acyl-carrier-protein] reductase (n-C16:0) (EC 1.1.1.100), encoded by ABNIH4_RS35755 or ABNIH4_RS25665 or ABNIH4_RS21480 or ABNIH4_RS21545 or ABNIH4_RS34200. MetaNetX MNXR68186.
- acyl carrier protein + CO2 + H2O + Myristoyl-ACP (n-C14:0ACP) + 2 NADP+ → Dodecanoyl-ACP (n-C12:0ACP) + 3 H+ + Malonyl-[acyl-carrier protein] + 2 NADPH in the cytosol. Fatty-acyl-ACP synthase (n-C14:0ACP), reversed, no gene assigned. MetaNetX MNXR55397.
- H+ + Malonyl-[acyl-carrier protein] + Octanoyl-ACP (n-C8:0ACP) → 3-Oxodecanoyl-[acyl-carrier protein] + acyl carrier protein + CO2 in the cytosol. 3-oxoacyl-[acyl-carrier-protein] synthase (n-C10:0) (EC 2.3.1.41), encoded by (ABNIH4_RS38950 and unknown gene) or ABNIH4_RS28220. MetaNetX MNXR81380.
- 3-Oxodecanoyl-[acyl-carrier protein] + H+ + NADPH ⇌ (R)-3-Hydroxydecanoyl-[acyl-carrier protein] + NADP+ in the cytosol. 3-oxoacyl-[acyl-carrier-protein] reductase (n-C10:0) (EC 1.1.1.100), encoded by ABNIH4_RS35755 or ABNIH4_RS25665 or ABNIH4_RS21545 or ABNIH4_RS21480 or ABNIH4_RS34200. MetaNetX MNXR68183.
- 10-methyl-undecanoyl-ACP + H+ + Malonyl-[acyl-carrier protein] → 12-methyl-3-oxo-tridecanoyl-ACP + acyl carrier protein + CO2 in the cytosol. 10-methyl-undecanoyl-ACPmalonyl-[acyl-carrier-protein] C-acyltransferase (decarboxylating) (EC 2.3.1.41), encoded by ABNIH4_RS38950 and unknown gene. MetaNetX MNXR47572.
- 12-methyl-3-oxo-tridecanoyl-ACP + H+ + NADPH ⇌ 12-methyl-3-hydroxy-tridecanoyl-ACP + NADP+ in the cytosol. 12-methyl-3-oxo-tridecanoyl-ACPNADP+ oxidoreductase (EC 1.1.1.100), encoded by ABNIH4_RS21545 or ABNIH4_RS21480 or ABNIH4_RS34200 or ABNIH4_RS25665 or ABNIH4_RS35755. MetaNetX MNXR27700.
- 10-methyl-dodecanoyl-ACP + H+ + Malonyl-[acyl-carrier protein] → 12-methyl-3-oxo-tetra-decanoyl-ACP + acyl carrier protein + CO2 in the cytosol. 10-methyl-dodecanoyl-ACPmalonyl-[acyl-carrier-protein] C-acyltransferase (decarboxylating) (EC 2.3.1.41), encoded by unknown gene and ABNIH4_RS38950. MetaNetX MNXR47558.
- 12-methyl-3-oxo-tetra-decanoyl-ACP + H+ + NADPH ⇌ 12-methyl-3-hydroxy-tetra-decanoyl-ACP + NADP+ in the cytosol. 12-methyl-3-oxo-tetra-decanoyl-ACPNADP+ oxidoreductase (EC 1.1.1.100), encoded by ABNIH4_RS34200 or ABNIH4_RS21545 or ABNIH4_RS21480 or ABNIH4_RS35755 or ABNIH4_RS25665. MetaNetX MNXR27650.
- 12-methyl-3-hydroxy-tetra-decanoyl-ACP → 12-methyl-trans-tetra-dec-2-enoyl-ACP + H2O in the cytosol. 12-methyl-3-hydroxy-tetra-decanoyl-ACP hydro-lyase (EC 4.2.1.59), no gene assigned. MetaNetX MNXR27651.
- 12-methyl-trans-tetra-dec-2-enoyl-ACP + H+ + NADPH → 12-methyl-tetra-decanoyl-ACP + NADP+ in the cytosol. 12mtmrs2eACP[c][e]:nad[c]P+ oxidoreductase (A-specific) (EC 1.3.1.10), no gene assigned. MetaNetX MNXR27652.
- 12-methyl-tetra-decanoyl-ACP + H+ + Malonyl-[acyl-carrier protein] → 14-methyl-3-oxo-hexa-decanoyl-ACP + acyl carrier protein + CO2 in the cytosol. 12-methyl-tetra-decanoyl-ACPmalonyl-[acyl-carrier-protein] C-acyltransferase (decarboxylating) (EC 2.3.1.41), encoded by ABNIH4_RS38950 and unknown gene. MetaNetX MNXR47559.
- 14-methyl-3-oxo-hexa-decanoyl-ACP + H+ + NADPH ⇌ 14-methyl-3-hydroxy-hexa-decanoyl-ACP + NADP+ in the cytosol. 14-methyl-3-oxo-hexa-decanoyl-ACPNADP+ oxidoreductase (EC 1.1.1.100), encoded by ABNIH4_RS34200 or ABNIH4_RS21545 or ABNIH4_RS21480 or ABNIH4_RS35755 or ABNIH4_RS25665. MetaNetX MNXR27654.
- 14-methyl-3-hydroxy-hexa-decanoyl-ACP → 14-methyl-trans-hexa-dec-2-enoyl-ACP + H2O in the cytosol. 14-methyl-3-hydroxy-hexa-decanoyl-ACP hydro-lyase (EC 4.2.1.59), no gene assigned. MetaNetX MNXR27655.
- 14-methyl-trans-hexa-dec-2-enoyl-ACP + H+ + NADPH → 14-methyl-hexa-decanoyl-ACP + NADP+ in the cytosol. 14mtpalm2eACP[c][e]:nad[c]P+ oxidoreductase (A-specific) (EC 1.3.1.10), no gene assigned. MetaNetX MNXR27656.
- 11-methyl-dodecanoyl-ACP + H+ + Malonyl-[acyl-carrier protein] → 13-methyl-3-oxo-tetra-decanoyl-ACP + acyl carrier protein + CO2 in the cytosol. 11-methyl-dodecanoyl-ACPmalonyl-[acyl-carrier-protein] C-acyltransferase (decarboxylating) (EC 2.3.1.41), encoded by ABNIH4_RS38950 and unknown gene. MetaNetX MNXR47565.
- 13-methyl-3-oxo-tetra-decanoyl-ACP + H+ + NADPH ⇌ 13-methyl-3-hydroxy-tetra-decanoyl-ACP + NADP+ in the cytosol. 13-methyl-3-oxo-tetra-decanoyl-ACPNADP+ oxidoreductase (EC 1.1.1.100), encoded by ABNIH4_RS35755 or ABNIH4_RS25665 or ABNIH4_RS34200 or ABNIH4_RS21480 or ABNIH4_RS21545. MetaNetX MNXR27675.
- 13-methyl-3-hydroxy-tetra-decanoyl-ACP → 13-methyl-trans-tetra-dec-2-enoyl-ACP + H2O in the cytosol. 13-methyl-3-hydroxy-tetra-decanoyl-ACP hydro-lyase (EC 4.2.1.59), no gene assigned. MetaNetX MNXR27676.
- 13-methyl-trans-tetra-dec-2-enoyl-ACP + H+ + NADPH → 13-methyl-tetra-decanoyl-ACP + NADP+ in the cytosol. 13mtmrs2eACP[c][e]:nad[c]P+ oxidoreductase (A-specific) (EC 1.3.1.10), no gene assigned. MetaNetX MNXR27677.
- 13-methyl-tetra-decanoyl-ACP + H+ + Malonyl-[acyl-carrier protein] → 15-methyl-3-oxo-hexa-decanoyl-ACP + acyl carrier protein + CO2 in the cytosol. 13-methyl-tetra-decanoyl-ACPmalonyl-[acyl-carrier-protein] C-acyltransferase (decarboxylating) (EC 2.3.1.41), encoded by unknown gene and ABNIH4_RS38950. MetaNetX MNXR47566.
- 15-methyl-3-oxo-hexa-decanoyl-ACP + H+ + NADPH ⇌ 15-methyl-3-hydroxy-hexa-decanoyl-ACP + NADP+ in the cytosol. 15-methyl-3-oxo-hexa-decanoyl-ACPNADP+ oxidoreductase (EC 1.1.1.100), encoded by ABNIH4_RS35755 or ABNIH4_RS25665 or ABNIH4_RS21545 or ABNIH4_RS21480 or ABNIH4_RS34200. MetaNetX MNXR27679.
- 15-methyl-3-hydroxy-hexa-decanoyl-ACP → 15-methyl-trans-hexa-dec-2-enoyl-ACP + H2O in the cytosol. 15-methyl-3-hydroxy-hexa-decanoyl-ACP hydro-lyase (EC 4.2.1.59), no gene assigned. MetaNetX MNXR27680.
- 15-methyl-trans-hexa-dec-2-enoyl-ACP + H+ + NADPH → 15-methyl-hexa-decanoyl-ACP + NADP+ in the cytosol. 15mtpalm2eACP[c][e]:nad[c]P+ oxidoreductase (A-specific) (EC 1.3.1.10), no gene assigned. MetaNetX MNXR27681.
- 12-methyl-tridecanoyl-ACP + H+ + Malonyl-[acyl-carrier protein] → 14-methyl-3-oxo-pentadecanoyl-ACP + acyl carrier protein + CO2 in the cytosol. 12-methyl-tridecanoyl-ACPmalonyl-[acyl-carrier-protein] C-acyltransferase (decarboxylating) (EC 2.3.1.41), encoded by unknown gene and ABNIH4_RS38950. MetaNetX MNXR47573.
- 14-methyl-3-oxo-pentadecanoyl-ACP + H+ + NADPH ⇌ 14-methyl-3-hydroxy-pentadecanoyl-ACP + NADP+ in the cytosol. 14-methyl-3-oxo-pentadecanoyl-ACPNADP+ oxidoreductase (EC 1.1.1.100), encoded by ABNIH4_RS34200 or ABNIH4_RS21480 or ABNIH4_RS21545 or ABNIH4_RS35755 or ABNIH4_RS25665. MetaNetX MNXR27704.
- H+ + Malonyl-[acyl-carrier protein] + Palmitoyl-ACP (n-C16:0ACP) → 3-Oxooctadecanoyl-[acyl-carrier protein] + acyl carrier protein + CO2 in the cytosol. 3-oxoacyl-[acyl-carrier-protein] synthase (n-C18:0) (EC 2.3.1.41), encoded by unknown gene and ABNIH4_RS38950. MetaNetX MNXR79893.
- 3-Oxooctadecanoyl-[acyl-carrier protein] + H+ + NADPH ⇌ (R)-3-Hydroxyoctadecanoyl-[acyl-carrier protein] + NADP+ in the cytosol. 3-oxoacyl-[acyl-carrier-protein] reductase (n-C18:0) (EC 1.1.1.100), encoded by ABNIH4_RS35755 or ABNIH4_RS25665 or ABNIH4_RS21545 or ABNIH4_RS21480 or ABNIH4_RS34200. MetaNetX MNXR27735.
- (R)-3-Hydroxyoctadecanoyl-[acyl-carrier protein] → H2O + trans-octadec-2-enoyl-[acyl-carrier protein] in the cytosol. 3-hydroxyacyl-[acyl-carrier-protein] dehydratase (n-C18:0) (EC 4.2.1.59), no gene assigned. MetaNetX MNXR27736.
- H+ + NADH + trans-octadec-2-enoyl-[acyl-carrier protein] → NAD+ + Octadecanoyl-ACP (n-C18:0ACP) in the cytosol. enoyl-[acyl-carrier-protein] reductase (NADH) (n-C18:0) (EC 1.3.1.9), no gene assigned. MetaNetX MNXR27738.
- 2-methylpropionyl-ACP,isobutyryl-ACP + H+ + Malonyl-[acyl-carrier protein] → 4-methyl-3-oxo-pentanoyl-ACP + acyl carrier protein + CO2 in the cytosol. 2-methylpropionyl-ACPmalonyl-[acyl-carrier-protein] C-acyltransferase (decarboxylating) (EC 2.3.1.41), encoded by unknown gene and ABNIH4_RS38950. MetaNetX MNXR47568.
- 4-methyl-3-oxo-pentanoyl-ACP + H+ + NADPH ⇌ 4-methyl-3-hydroxy-pentanoyl-ACP + NADP+ in the cytosol. 4-methyl-3-oxo-pentanoyl-ACPNADP+ oxidoreductase (EC 1.1.1.100), encoded by ABNIH4_RS34200 or ABNIH4_RS21545 or ABNIH4_RS21480 or ABNIH4_RS35755 or ABNIH4_RS25665. MetaNetX MNXR27684.
- 3-methylbutanoyl-ACP,isovaleryl-ACP + H+ + Malonyl-[acyl-carrier protein] → 5-methyl-3-oxo-hexanoyl-ACP + acyl carrier protein + CO2 in the cytosol. 3-methylbutanoyl-ACPmalonyl-[acyl-carrier-protein] C-acyltransferase (decarboxylating) (EC 2.3.1.41), encoded by unknown gene and ABNIH4_RS38950. MetaNetX MNXR47561.
- 5-methyl-3-oxo-hexanoyl-ACP + H+ + NADPH ⇌ 5-methyl-3-hydroxy-hexanoyl-ACP + NADP+ in the cytosol. 5-methyl-3-oxo-hexanoyl-ACPNADP+ oxidoreductase (EC 1.1.1.100), encoded by ABNIH4_RS35755 or ABNIH4_RS25665 or ABNIH4_RS21545 or ABNIH4_RS21480 or ABNIH4_RS34200. MetaNetX MNXR27659.
- 5-methyl-3-hydroxy-hexanoyl-ACP → 5-methyl-trans-hex-2-enoyl-ACP + H2O in the cytosol. 5-methyl-3-hydroxy-hexanoyl-ACP hydro-lyase (EC 4.2.1.59), no gene assigned. MetaNetX MNXR27660.
- 5-methyl-trans-hex-2-enoyl-ACP + H+ + NADPH → 5-methyl-hexanoyl-ACP + NADP+ in the cytosol. 5mthex2eACP[c][e]:nad[c]P+ oxidoreductase (A-specific) (EC 1.3.1.10), no gene assigned. MetaNetX MNXR27661.
- 5-methyl-hexanoyl-ACP + H+ + Malonyl-[acyl-carrier protein] → 7-methyl-3-oxo-octanoyl-ACP + acyl carrier protein + CO2 in the cytosol. 5-methyl-hexanoyl-ACPmalonyl-[acyl-carrier-protein] C-acyltransferase (decarboxylating) (EC 2.3.1.41), encoded by unknown gene and ABNIH4_RS38950. MetaNetX MNXR47562.
- 7-methyl-3-oxo-octanoyl-ACP + H+ + NADPH ⇌ 7-methyl-3-hydroxy-octanoyl-ACP + NADP+ in the cytosol. 7-methyl-3-oxo-octanoyl-ACPNADP+ oxidoreductase (EC 1.1.1.100), encoded by ABNIH4_RS35755 or ABNIH4_RS25665 or ABNIH4_RS34200 or ABNIH4_RS21480 or ABNIH4_RS21545. MetaNetX MNXR27663.
- 7-methyl-3-hydroxy-octanoyl-ACP → 7-methyl-trans-oct-2-enoyl-ACP + H2O in the cytosol. 7-methyl-3-hydroxy-octanoyl-ACP hydro-lyase (EC 4.2.1.59), no gene assigned. MetaNetX MNXR27664.
- 7-methyl-trans-oct-2-enoyl-ACP + H+ + NADPH → 7-methyl-octanoyl-ACP + NADP+ in the cytosol. 7mtoct2eACP[c][e]:nad[c]P+ oxidoreductase (A-specific) (EC 1.3.1.10), no gene assigned. MetaNetX MNXR27665.
- 7-methyl-octanoyl-ACP + H+ + Malonyl-[acyl-carrier protein] → 9-methyl-3-oxo-decanoyl-ACP + acyl carrier protein + CO2 in the cytosol. 7-methyl-octanoyl-ACPmalonyl-[acyl-carrier-protein] C-acyltransferase (decarboxylating) (EC 2.3.1.41), encoded by unknown gene and ABNIH4_RS38950. MetaNetX MNXR47563.
- 9-methyl-3-oxo-decanoyl-ACP + H+ + NADPH ⇌ 9-methyl-3-hydroxy-decanoyl-ACP + NADP+ in the cytosol. 9-methyl-3-oxo-decanoyl-ACPNADP+ oxidoreductase (EC 1.1.1.100), encoded by ABNIH4_RS25665 or ABNIH4_RS35755 or ABNIH4_RS21545 or ABNIH4_RS21480 or ABNIH4_RS34200. MetaNetX MNXR27667.
- 9-methyl-3-hydroxy-decanoyl-ACP → 9-methyl-trans-dec-2-enoyl-ACP + H2O in the cytosol. 9-methyl-3-hydroxy-decanoyl-ACP hydro-lyase (EC 4.2.1.59), no gene assigned. MetaNetX MNXR27668.
- 9-methyl-trans-dec-2-enoyl-ACP + H+ + NADH → 9-methyl-decanoyl-ACP + NAD+ in the cytosol. 9-methyl-trans-dec-2-enoyl-ACPNAD+ oxidoreductase (A-specific) (EC 1.3.1.9), no gene assigned. MetaNetX MNXR27715.
- 9-methyl-decanoyl-ACP + H+ + Malonyl-[acyl-carrier protein] → 11-methyl-3-oxo-dodecanoyl-ACP + acyl carrier protein + CO2 in the cytosol. 9-methyl-decanoyl-ACPmalonyl-[acyl-carrier-protein] C-acyltransferase (decarboxylating) (EC 2.3.1.41), encoded by unknown gene and ABNIH4_RS38950. MetaNetX MNXR47564.
- 11-methyl-3-oxo-dodecanoyl-ACP + H+ + NADPH ⇌ 11-methyl-3-hydroxy-dodecanoyl-ACP + NADP+ in the cytosol. 11-methyl-3-oxo-dodecanoyl-ACPNADP+ oxidoreductase (EC 1.1.1.100), encoded by ABNIH4_RS34200 or ABNIH4_RS21480 or ABNIH4_RS21545 or ABNIH4_RS25665 or ABNIH4_RS35755. MetaNetX MNXR27671.
- 11-methyl-3-hydroxy-dodecanoyl-ACP → 11-methyl-trans-dodec-2-enoyl-ACP + H2O in the cytosol. 11-methyl-3-hydroxy-dodecanoyl-ACP hydro-lyase (EC 4.2.1.59), no gene assigned. MetaNetX MNXR27672.
- 11-methyl-trans-dodec-2-enoyl-ACP + H+ + NADH → 11-methyl-dodecanoyl-ACP + NAD+ in the cytosol. 11-methyl-trans-dodec-2-enoyl-ACPNAD+ oxidoreductase (A-specific) (EC 1.3.1.9), no gene assigned. MetaNetX MNXR27716.
- 2-methylbutanoyl-ACP,2-methylbutyryl-ACP + H+ + Malonyl-[acyl-carrier protein] → 4-methyl-3-oxo-hexanoyl-ACP + acyl carrier protein + CO2 in the cytosol. 4-methyl-3-oxo-hexanoyl-ACPmalonyl-[acyl-carrier-protein] C-acyltransferase (decarboxylating) (EC 2.3.1.41), encoded by ABNIH4_RS38950 and unknown gene. MetaNetX MNXR47554.
- 4-methyl-3-oxo-hexanoyl-ACP + H+ + NADPH ⇌ 4-methyl-3-hydroxy-hexanoyl-ACP + NADP+ in the cytosol. 4-methyl-3-oxo-hexanoyl-ACPNADP+ oxidoreductase (EC 1.1.1.100), encoded by ABNIH4_RS25665 or ABNIH4_RS35755 or ABNIH4_RS21545 or ABNIH4_RS21480 or ABNIH4_RS34200. MetaNetX MNXR27634.
- 4-methyl-3-hydroxy-hexanoyl-ACP → 4-methyl-trans-hex-2-enoyl-ACP + H2O in the cytosol. 4-methyl-3-hydroxy-hexanoyl-ACP hydro-lyase (EC 4.2.1.59), no gene assigned. MetaNetX MNXR27635.
- 4-methyl-trans-hex-2-enoyl-ACP + H+ + NADPH → 4-methyl-hexanoyl-ACP + NADP+ in the cytosol. 4mthex2eACP[c][e]:nad[c]P+ oxidoreductase (A-specific) (EC 1.3.1.10), no gene assigned. MetaNetX MNXR27636.
- 4-methyl-hexanoyl-ACP + H+ + Malonyl-[acyl-carrier protein] → 6-methyl-3-oxo-octanoyl-ACP + acyl carrier protein + CO2 in the cytosol. 4-methyl-hexanoyl-ACPmalonyl-[acyl-carrier-protein] C-acyltransferase (decarboxylating) (EC 2.3.1.41), encoded by unknown gene and ABNIH4_RS38950. MetaNetX MNXR47555.
- 6-methyl-3-oxo-octanoyl-ACP + H+ + NADPH ⇌ 6-methyl-3-hydroxy-octanoyl-ACP + NADP+ in the cytosol. 6-methyl-3-oxo-octanoyl-ACPNADP+ oxidoreductase (EC 1.1.1.100), encoded by ABNIH4_RS34200 or ABNIH4_RS21480 or ABNIH4_RS21545 or ABNIH4_RS35755 or ABNIH4_RS25665. MetaNetX MNXR27638.
- 6-methyl-3-hydroxy-octanoyl-ACP → 6-methyl-trans-oct-2-enoyl-ACP + H2O in the cytosol. 6-methyl-3-hydroxy-octanoyl-ACP hydro-lyase (EC 4.2.1.59), no gene assigned. MetaNetX MNXR27639.
- 6-methyl-trans-oct-2-enoyl-ACP + H+ + NADPH → 6-methyl-octanoyl-ACP + NADP+ in the cytosol. 6mtoct2eACP[c][e]:nad[c]P+ oxidoreductase (A-specific) (EC 1.3.1.10), no gene assigned. MetaNetX MNXR27640.
- 6-methyl-octanoyl-ACP + H+ + Malonyl-[acyl-carrier protein] → 8-methyl-3-oxo-decanoyl-ACP + acyl carrier protein + CO2 in the cytosol. 6-methyl-octanoyl-ACPmalonyl-[acyl-carrier-protein] C-acyltransferase (decarboxylating) (EC 2.3.1.41), encoded by ABNIH4_RS38950 and unknown gene. MetaNetX MNXR47556.
- 8-methyl-3-oxo-decanoyl-ACP + H+ + NADPH ⇌ 8-methyl-3-hydroxy-decanoyl-ACP + NADP+ in the cytosol. 8-methyl-3-oxo-decanoyl-ACPNADP+ oxidoreductase (EC 1.1.1.100), encoded by ABNIH4_RS21545 or ABNIH4_RS21480 or ABNIH4_RS34200 or ABNIH4_RS35755 or ABNIH4_RS25665. MetaNetX MNXR27642.
- 8-methyl-3-hydroxy-decanoyl-ACP → 8-methyl-trans-dec-2-enoyl-ACP + H2O in the cytosol. 8-methyl-3-hydroxy-decanoyl-ACP hydro-lyase (EC 4.2.1.59), no gene assigned. MetaNetX MNXR27643.
- 8-methyl-trans-dec-2-enoyl-ACP + H+ + NADH → 8-methyl-decanoyl-ACP + NAD+ in the cytosol. 8-methyl-trans-dec-2-enoyl-ACPNAD+ oxidoreductase (A-specific) (EC 1.3.1.9), no gene assigned. MetaNetX MNXR27709.
- 8-methyl-decanoyl-ACP + H+ + Malonyl-[acyl-carrier protein] → 10-methyl-3-oxo-dodecanoyl-ACP + acyl carrier protein + CO2 in the cytosol. 8-methyl-decanoyl-ACPmalonyl-[acyl-carrier-protein] C-acyltransferase (decarboxylating) (EC 2.3.1.41), encoded by ABNIH4_RS38950 and unknown gene. MetaNetX MNXR47557.
- 10-methyl-3-oxo-dodecanoyl-ACP + H+ + NADPH ⇌ 10-methyl-3-hydroxy-dodecanoyl-ACP + NADP+ in the cytosol. 10-methyl-3-oxo-dodecanoyl-ACPNADP+ oxidoreductase (EC 1.1.1.100), encoded by ABNIH4_RS25665 or ABNIH4_RS35755 or ABNIH4_RS34200 or ABNIH4_RS21480 or ABNIH4_RS21545. MetaNetX MNXR27646.
- 10-methyl-3-hydroxy-dodecanoyl-ACP → 10-methyl-trans-dodec-2-enoyl-ACP + H2O in the cytosol. 10-methyl-3-hydroxy-dodecanoyl-ACP hydro-lyase (EC 4.2.1.59), no gene assigned. MetaNetX MNXR27647.
- 10-methyl-trans-dodec-2-enoyl-ACP + H+ + NADPH → 10-methyl-dodecanoyl-ACP + NADP+ in the cytosol. 10mtddec2eACP[c][e]:nad[c]P+ oxidoreductase (A-specific) (EC 1.3.1.10), no gene assigned. MetaNetX MNXR27648.
- 4-methyl-pentanoyl-ACP + H+ + Malonyl-[acyl-carrier protein] → 6-methyl-3-oxo-heptanoyl-ACP + acyl carrier protein + CO2 in the cytosol. 4-methyl-pentanoyl-ACPmalonyl-[acyl-carrier-protein] C-acyltransferase (decarboxylating) (EC 2.3.1.41), encoded by ABNIH4_RS38950 and unknown gene. MetaNetX MNXR47569.
- 6-methyl-3-oxo-heptanoyl-ACP + H+ + NADPH ⇌ 6-methyl-3-hydroxy-heptanoyl-ACP + NADP+ in the cytosol. 6-methyl-3-oxo-heptanoyl-ACPNADP+ oxidoreductase (EC 1.1.1.100), encoded by ABNIH4_RS21545 or ABNIH4_RS21480 or ABNIH4_RS34200 or ABNIH4_RS25665 or ABNIH4_RS35755. MetaNetX MNXR27688.
- Butyryl-ACP (n-C4:0ACP) + H+ + Malonyl-[acyl-carrier protein] → 3-Oxohexanoyl-[acyl-carrier protein] + acyl carrier protein + CO2 in the cytosol. 3-oxoacyl-[acyl-carrier-protein] synthase (n-C6:0) (EC 2.3.1.41), encoded by (ABNIH4_RS38950 and unknown gene) or ABNIH4_RS28220. MetaNetX MNXR81385.
- 3-Oxohexanoyl-[acyl-carrier protein] + H+ + NADPH ⇌ (R)-3-Hydroxyhexanoyl-[acyl-carrier protein] + NADP+ in the cytosol. 3-oxoacyl-[acyl-carrier-protein] reductase (n-C6:0) (EC 1.1.1.100), encoded by ABNIH4_RS21545 or ABNIH4_RS21480 or ABNIH4_RS34200 or ABNIH4_RS35755 or ABNIH4_RS25665. MetaNetX MNXR68190.
- (R)-3-Hydroxyhexanoyl-[acyl-carrier protein] → H2O + trans-Hex-2-enoyl-[acyl-carrier protein] in the cytosol. 3-hydroxyacyl-[acyl-carrier-protein] dehydratase (n-C6:0) (EC 4.2.1.59), no gene assigned. MetaNetX MNXR68177.
- H+ + NADH + trans-Hex-2-enoyl-[acyl-carrier protein] → Hexanoyl-ACP (n-C6:0ACP) + NAD+ in the cytosol. enoyl-[acyl-carrier-protein] reductase (NADH) (n-C6:0) (EC 1.3.1.9), no gene assigned. MetaNetX MNXR68780.
- H+ + Hexanoyl-ACP (n-C6:0ACP) + Malonyl-[acyl-carrier protein] → 3-Oxooctanoyl-[acyl-carrier protein] + acyl carrier protein + CO2 in the cytosol. 3-oxoacyl-[acyl-carrier-protein] synthase (n-C8:0) (EC 2.3.1.41), encoded by (unknown gene and ABNIH4_RS38950) or ABNIH4_RS28220. MetaNetX MNXR81386.
- 3-Oxooctanoyl-[acyl-carrier protein] + H+ + NADPH ⇌ (R)-3-Hydroxyoctanoyl-[acyl-carrier protein] + NADP+ in the cytosol. 3-oxoacyl-[acyl-carrier-protein] reductase (n-C8:0) (EC 1.1.1.100), encoded by ABNIH4_RS34200 or ABNIH4_RS21480 or ABNIH4_RS21545 or ABNIH4_RS35755 or ABNIH4_RS25665. MetaNetX MNXR68191.
- (R)-3-Hydroxyoctanoyl-[acyl-carrier protein] → H2O + trans-Oct-2-enoyl-[acyl-carrier protein] in the cytosol. 3-hydroxyacyl-[acyl-carrier-protein] dehydratase (n-C8:0) (EC 4.2.1.59), no gene assigned. MetaNetX MNXR68178.
- H+ + NADH + trans-Oct-2-enoyl-[acyl-carrier protein] → NAD+ + Octanoyl-ACP (n-C8:0ACP) in the cytosol. enoyl-[acyl-carrier-protein] reductase (NADH) (n-C8:0) (EC 1.3.1.9), no gene assigned. MetaNetX MNXR68782.
- 6-methyl-heptanoyl-ACP + H+ + Malonyl-[acyl-carrier protein] → 8-methyl-3-oxo-nonanoyl-ACP + acyl carrier protein + CO2 in the cytosol. 6-methyl-heptanoyl-ACPmalonyl-[acyl-carrier-protein] C-acyltransferase (decarboxylating) (EC 2.3.1.41), encoded by ABNIH4_RS38950 and unknown gene. MetaNetX MNXR47570.
- 8-methyl-3-oxo-nonanoyl-ACP + H+ + NADPH ⇌ 8-methyl-3-hydroxy-nonanoyl-ACP + NADP+ in the cytosol. 8-methyl-3-oxo-nonanoyl-ACPNADP+ oxidoreductase (EC 1.1.1.100), encoded by ABNIH4_RS35755 or ABNIH4_RS25665 or ABNIH4_RS21545 or ABNIH4_RS21480 or ABNIH4_RS34200. MetaNetX MNXR27692.
- 8-methyl-nonanoyl-ACP + H+ + Malonyl-[acyl-carrier protein] → 10-methyl-3-oxo-undecanoyl-ACP + acyl carrier protein + CO2 in the cytosol. 8-methyl-nonanoyl-ACPmalonyl-[acyl-carrier-protein] C-acyltransferase (decarboxylating) (EC 2.3.1.41), encoded by unknown gene and ABNIH4_RS38950. MetaNetX MNXR47571.
- 10-methyl-3-oxo-undecanoyl-ACP + H+ + NADPH ⇌ 10-methyl-3-hydroxy-undecanoyl-ACP + NADP+ in the cytosol. 10-methyl-3-oxo-undecanoyl-ACPNADP+ oxidoreductase (EC 1.1.1.100), encoded by ABNIH4_RS25665 or ABNIH4_RS35755 or ABNIH4_RS21545 or ABNIH4_RS21480 or ABNIH4_RS34200. MetaNetX MNXR27696.
- Acetyl-ACP + H+ + Malonyl-[acyl-carrier protein] → acyl carrier protein + Acetoacetyl-ACP + CO2 in the cytosol. beta-ketoacyl-ACP synthase (EC 2.3.1.41), encoded by (unknown gene and ABNIH4_RS38950) or ABNIH4_RS28220. MetaNetX MNXR83172.
- Acetoacetyl-ACP + H+ + NADPH ⇌ (3R)-3-Hydroxyacyl-[acyl-carrier protein] + NADP+ in the cytosol. 3-oxoacyl-[acyl-carrier-protein] reductase (n-C4:0) (EC 1.1.1.100), encoded by ABNIH4_RS21480 or ABNIH4_RS21545 or ABNIH4_RS34200 or ABNIH4_RS25665 or ABNIH4_RS35755. MetaNetX MNXR74285.
- (3R)-3-Hydroxyacyl-[acyl-carrier protein] → But-2-enoyl-[acyl-carrier protein] + H2O in the cytosol. 3-hydroxyacyl-[acyl-carrier-protein] dehydratase (n-C4:0) (EC 4.2.1.59), no gene assigned. MetaNetX MNXR71008.
- But-2-enoyl-[acyl-carrier protein] + H+ + NADH → Butyryl-ACP (n-C4:0ACP) + NAD+ in the cytosol. enoyl-[acyl-carrier-protein] reductase (NADH) (n-C4:0) (EC 1.3.1.9), no gene assigned.